Pathway: Cobalamin transport and metabolism - Achromobacter sp. PD1
KEGG pathway acpd04980
Organism: Achromobacter sp. PD1 (Prokaryotes > Bacteria > Betaproteobacteria > Achromobacter)
Derived from the reference map by orthology, which does not show that the pathway is active here.
Only part of this genome's gene assignments is listed here.
Class: Organismal Systems > Digestive system

Genes:
metH (ACM1PE_26445): 5-methyltetrahydrofolate--homocysteine methyltransferase [K00548; EC 2.1.1.13]
